Pentose phosphate pathway in an organism or community that the file does not name
Subsystem of SRR9222242.asm1 (Gibbons-Lab/2021_microbiome_course_data), a genome-scale metabolic model of an organism or community that the file does not name. It holds 12 reactions and 9 genes.
The model file names no subsystems; reactions are grouped by the subsystem or pathway that their identifiers have in BiGG, VMH, KEGG or MetaCyc, so a group may be only a fragment of its pathway.

1. Glucose 6 phosphate isomerase, EC 5.1.3.15, 5.3.1.9
   D-Glucose 6-phosphate <=> Beta D glucose 6 phosphate  (cytosol)
   Genes: k141_79_51
   MetaNetX MNXR99909

2. Beta-D-Glucose-6-phosphate NADP+ 1-oxoreductase, EC 1.1.1.363, 1.1.1.49
   Beta D glucose 6 phosphate + Nicotinamide adenine dinucleotide phosphate => 6-phospho-D-glucono-1,5-lactone + H+ + Nicotinamide adenine dinucleotide phosphate - reduced  (cytosol)
   KEGG R02736; MetaNetX MNXR99903

3. 6-phosphogluconolactonase, EC 3.1.1.31
   6-phospho-D-glucono-1,5-lactone + H2O => 6-Phospho-D-gluconate + H+  (cytosol)
   Genes: k141_112_48
   Rhea 12556, 12557; KEGG R02035; MetaNetX MNXR102539

4. 6-phosphogluconate dehydratase, EC 4.2.1.12
   6-Phospho-D-gluconate => 2-Dehydro-3-deoxy-D-gluconate 6-phosphate + H2O  (cytosol)
   Genes: k141_9_4
   Rhea 17277, 17278; KEGG R02036; MetaNetX MNXR97898

5. 2-dehydro-3-deoxy-phosphogluconate aldolase, EC 4.1.2.14, 4.1.2.55
   2-Dehydro-3-deoxy-D-gluconate 6-phosphate => Glyceraldehyde 3-phosphate + Pyruvate  (cytosol)
   Rhea 17089, 17090; KEGG R05605; MetaNetX MNXR97897

6. Transketolase, EC 2.2.1.1
   Alpha-D-Ribose 5-phosphate + D-Xylulose 5-phosphate <=> Glyceraldehyde 3-phosphate + Sedoheptulose 7-phosphate  (cytosol)
   Genes: k141_112_2
   MetaNetX MNXR104868

7. Transketolase, EC 2.2.1.1
   D-Erythrose 4-phosphate + D-Xylulose 5-phosphate <=> D-Fructose 6-phosphate + Glyceraldehyde 3-phosphate  (cytosol)
   Genes: k141_112_2
   Rhea 27626, 27627; KEGG R01830; MetaNetX MNXR104869

8. Phosphofructokinase (s7p), EC 2.7.1.11
   ATP + Sedoheptulose 7-phosphate => ADP + H+ + Sedoheptulose 1,7-bisphosphate  (cytosol)
   Genes: k141_69_23
   Rhea 31443, 31444; KEGG R01843; MetaNetX MNXR102510

9. Sedoheptulose 1,7-bisphosphate D-glyceraldehyde-3-phosphate-lyase, EC 4.1.2.13
   Sedoheptulose 1,7-bisphosphate <=> Dihydroxyacetone phosphate + D-Erythrose 4-phosphate  (cytosol)
   Genes: k141_36_12
   Rhea 30167, 30168; KEGG R01829; MetaNetX MNXR99461

10. PPM2_2
   2-deoxy-alpha-D-ribose 1-phosphate => 2-Deoxy-D-ribose 5-phosphate + 2 H+  (cytosol)
   Genes: k141_107_114

11. Ribose-5-phosphate isomerase, EC 5.3.1.6
   Alpha-D-Ribose 5-phosphate <=> D-Ribulose 5-phosphate  (cytosol)
   Genes: k141_107_113
   MetaNetX MNXR104084

12. Ribulose 5-phosphate 3-epimerase, EC 5.1.3.1
   D-Ribulose 5-phosphate <=> D-Xylulose 5-phosphate  (cytosol)
   Genes: k141_17_83
   Rhea 13677, 13678; KEGG R01529; MetaNetX MNXR104083